One subsystem of Path2Models BMID000000141161, a genome-scale metabolic model of Ehrlichia chaffeensis (strain Arkansas): 3 reactions and 1 gene.
The model assigns no subsystems; reactions are grouped by the KEGG pathway of their KEGG reaction, so a group may be only a fragment of its pathway. Arrows are two-way because the pipeline did not curate directions.

reaction | equation | compartment | EC | gene rule | PMID
R05657 | 1-phenanthrol + CH3-R ⇌ L-argininium(1+) + 1-methoxyphenanthrene | intracellular | 2.1.1.- | ECH_0754 | -
R09180 | CH3-R + 1-Hydroxy-6-methoxypyrene ⇌ 1,6-Dimethoxypyrene + L-argininium(1+) | intracellular | 2.1.1.- | ECH_0754 | -
R09177 | H(+) + S-adenosyl-L-homocysteine + 1-Methoxypyrene ⇌ S-adenosyl-L-methionine + 1-Hydroxypyrene | intracellular | 2.1.1.- | ECH_0754 | -

Subsystem: Polycyclic aromatic hydrocarbon degradation